One subsystem of EMBL GEMs Microbacterium oleivorans NBRC 103075, a genome-scale metabolic model of Microbacterium oleivorans NBRC 103075: 3 reactions and 4 genes.
The model file names no subsystems; reactions are grouped by the subsystem or pathway that their identifiers have in BiGG, VMH, KEGG or MetaCyc, so a group may be only a fragment of its pathway.

- ATP + L-Glutamate + Ammonium -> ADP + L-Glutamine + H+ + Phosphate in the cytosol. Glutamine synthetase (EC 6.3.1.2), encoded by glnA [WP_020097357_1].
- L-Glutamine + H2O -> L-Glutamate + Ammonium in the cytosol. Glutaminase (EC 6.3.5.5), encoded by WP_060915271.1.
- 2-Oxoglutarate + L-Glutamine + H+ + NADPH -> 2 L-Glutamate + NADP+ in the cytosol. Glutamate synthase (NADPH) (EC 1.4.1.13), encoded by WP_036309004.1 and BWL13_RS07025 [WP_036309005_1].

Genes: glnA, WP_060915271.1, WP_036309004.1, BWL13_RS07025

Subsystem: Glutamate metabolism